Pathway: Selenocompound metabolism - Methanonatronarchaeum sp. AMET6-2
KEGG pathway meam00450
Organism: Methanonatronarchaeum sp. AMET6-2 (Prokaryotes > Archaea > Methanobacteriota > Methanonatronarchaeum)
Derived from the reference map by orthology, which does not show that the pathway is active here.
Class: Metabolism > Metabolism of other amino acids

Reactions:
- L-Selenocysteine => L-Alanine + Hydrogen selenide. L-Selenocysteine + Reduced acceptor <=> Hydrogen selenide + L-Alanine + Acceptor (R03599, EC 4.4.1.16). Catalysed by cysteine desulfurase / selenocysteine lyase: MU439_03865.
- Selenohomocysteine => L-Selenomethionine. Selenohomocysteine + 5-Methyltetrahydropteroyltri-L-glutamate <=> L-Selenomethionine + Tetrahydropteroyltri-L-glutamate (R09365, EC 2.1.1.14). Catalysed by 5-methyltetrahydropteroyltriglutamate--homocysteine methyltransferase: MU439_03325, MU439_03330.
- L-Selenomethionine => Selenomethionyl-tRNA(Met). ATP + L-Selenomethionine + tRNA(Met) <=> AMP + Diphosphate + Selenomethionyl-tRNA(Met) (R04773, EC 6.1.1.10). Catalysed by methionyl-tRNA synthetase: metG (MU439_02395).
- Selenite => Hydrogen selenide. Hydrogen selenide + 3 NADP+ + 3 H2O <=> Selenite + 3 NADPH + 5 H+ (R03596, EC 1.8.1.9). Catalysed by thioredoxin reductase (NADPH): MU439_05790.
- Methylselenic acid => Methaneselenol. 2 NADPH + 2 H+ + Methylselenic acid <=> 2 NADP+ + 2 H2O + Methaneselenol (R09372, EC 1.8.1.9). Catalysed by thioredoxin reductase (NADPH): MU439_05790.
